Cobalamin synthesis in Shewanella pealeana ATCC 700345
Subsystem of Shewanella_pealeana_ATCC_700345_SEED_model (yw595/SEED), a genome-scale metabolic model of Shewanella pealeana ATCC 700345. It holds 6 reactions and 6 genes.

1. Nicotinate-nucleotide:dimethylbenzimidazole (rxn02897), EC 2.4.2.21
   Nicotinate ribonucleotide + Dimethylbenzimidazole <-> H+ + Niacin + alpha-Ribazole 5'-phosphate  (cytosol)
   Genes: peg.3523

2. alpha-ribazole 5-phosphate phosphatase (rxn03150), EC 3.1.3.73
   H2O + alpha-Ribazole 5'-phosphate -> Phosphate + H+ + alpha-Ribazole  (cytosol)
   Genes: peg.3526

3. Adenosylcobalamin 5'-phosphate synthase (rxn03538), EC 2.7.8.26
   alpha-Ribazole + Adenosylcobinamide-GDP <-> GMP + Calomide  (cytosol)
   Genes: peg.3521

4. ATP:cob(I)yrinic acid-a,c-diamide Cobeta-adenosyltransferase (rxn03535), EC 2.5.1.17
   ATP + Cob(I)yrinate diamide <-> Triphosphate + Adenosyl cobyrinate diamide  (cytosol)
   Genes: peg.3518

5. adenosylcobyric acid synthase (glutamine-hydrolysing) (rxn03540), EC 6.3.5.10
   4 H2O + 4 ATP + 4 L-Glutamine + Adenosyl cobyrinate diamide <-> 4 ADP + 4 Phosphate + 4 L-Glutamate + 4 H+ + Adenosylcobyric acid  (cytosol)
   Genes: peg.3519

6. Adenosyl cobinamide phosphate guanyltransferase (rxn03537), EC 2.7.7.62
   GTP + H+ + Adenosyl cobinamide phosphate <-> PPi + Adenosylcobinamide-GDP  (cytosol)
   Genes: peg.3520

Genes: peg.3526, peg.3523, peg.3518, peg.3521, peg.3520, peg.3519